1267754.3 (emmamglass/Bacterial_Pathogens_GENRE_Database): Aminobenzoate degradation
Organism: Corynebacterium urealyticum DSM 7111
4 reactions and 7 genes.
The model file names no subsystems; reactions are grouped by the subsystem or pathway that their identifiers have in BiGG, VMH, KEGG or MetaCyc, so a group may be only a fragment of its pathway.
Identifiers like cua:CU7111_0778 are KEGG genes, often of other species, which seem to stand in for this genome's matching genes.

1. Benzoyl phosphate phosphohydrolase, EC 3.6.1.7
   Benzoyl phosphate + H2O → Benzoate + Phosphate + H+  (cytosol)
   Genes: cua:CU7111_0778

2. Acylamide aminohydrolase, EC 3.5.1.4
   Benzamide + H2O → NH3 + Benzoate  (cytosol)
   Genes: lagg:B0E33_10030 or cur:cu1060 or cua:CU7111_0140

3. vanillin:NAD oxidoreductase, EC 1.2.1.67
   Vanillin + H2O + NAD ⇌ Vanillate + NADH + 2 H+  (cytosol)
   Genes: pstg:E8M01_18255

4. vanillate:oxygen oxidoreductase (demethylating), EC 1.14.13.82
   NADH + O2 + H+ + Vanillate → Formaldehyde + Protocatechuate + H2O + NAD  (cytosol)
   Genes: mpq:ABA45_16005 or labt:FIU93_30115

Genes: cua:CU7111_0778, lagg:B0E33_10030, cur:cu1060, cua:CU7111_0140, pstg:E8M01_18255, mpq:ABA45_16005, labt:FIU93_30115